One subsystem of AGORA2 Salmonella enterica subsp enterica serovar Typhimurium str STm9, a genome-scale metabolic model of Salmonella enterica subsp enterica serovar Typhimurium str STm9, version 2.01: 16 reactions and 28 genes.

1. 5-Hydroxy-L-Tryptophan Decarboxy-Lyase, EC 4.1.1.28
   5-hydroxy-L-tryptophan + H+ -> CO2 + Serotonin  (cytosol)
   Genes: WP_001005548.1 or B577_RS34285

2. 5-Hydroxykynurenamine Decarboxy-Lyase, EC 4.1.1.28
   5-hydroxykynurenine + H+ -> 5-Hydroxykynurenamine + CO2  (cytosol)
   Genes: B577_RS34285 or WP_001005548.1

3. Acetyl Coenzyme A C-Acetyltransferase, EC 2.3.1.9
   2 Acetyl-CoA <-> Acetoacetyl-CoA + CoA  (cytosol)
   Genes: (WP_000438778.1 or WP_001248125.1 or B577_RS42920 or B577_RS37895) or (B577_RS42920 or WP_000665977.1 or B577_RS39905 or B577_RS37895)

4. anthranilate synthase, EC 4.1.3.27
   chorismate + L-glutamine -> anthranilate + L-glutamate + H+ + Pyruvate  (cytosol)
   Genes: 1218149.3.1674_1.peg or 1218149.3.1675_2_5.peg

5. anthranilate phosphoribosyltransferase, EC 2.4.2.18
   anthranilate + 5-Phospho-alpha-D-ribose 1-diphosphate -> Diphosphate + N-(5-Phospho-D-ribosyl)anthranilate  (cytosol)
   Genes: 1218149.3.1675_2_5.peg

6. phosphoribosylanthranilate isomerase, EC 5.3.1.24
   N-(5-Phospho-D-ribosyl)anthranilate <-> 1-(2-Carboxyphenylamino)-1-deoxy-D-ribulose 5-phosphate  (cytosol)
   Genes: 1218149.3.1676_9_6.peg

7. indole-3-glycerol-phosphate synthase, EC 4.1.1.48
   1-(2-Carboxyphenylamino)-1-deoxy-D-ribulose 5-phosphate + H+ -> C-(3-Indolyl)-glycerol 3-phosphate + CO2 + H2O  (cytosol)
   Genes: 1218149.3.1676_9_6.peg

8. tryptophan synthase (indoleglycerol phosphate), EC 4.2.1.20
   C-(3-Indolyl)-glycerol 3-phosphate + L-serine -> Glyceraldehyde 3-phosphate + H2O + L-tryptophan  (cytosol)
   Genes: 1218149.3.1677_11.peg or 1218149.3.1678_10.peg

9. (1S,2R)-1-C-(indol-3-yl)glycerol 3-phosphate, EC 4.2.1.20
   C-(3-Indolyl)-glycerol 3-phosphate <-> Glyceraldehyde 3-phosphate + Indole  (cytosol)
   Genes: (B577_RS28765 and B577_RS28770) or B577_RS36795

10. tryptophan synthase (indole), EC 4.2.1.122, 4.2.1.20
   Indole + L-serine -> H2O + L-tryptophan  (cytosol)
   Genes: (B577_RS28765 and B577_RS28770) or B577_RS36795

11. L-Tryptophan Decarboxy-Lyase, EC 4.1.1.28
   H+ + L-tryptophan -> CO2 + Tryptamine  (cytosol)
   Genes: WP_001005548.1 or B577_RS34285

12. anthranilate synthase 2, EC 4.1.3.27
   chorismate + Ammonium -> anthranilate + H2O + H+ + Pyruvate  (cytosol)
   Genes: (B577_RS28755 and B577_RS28750) or (B577_RS36815 or WP_000052224.1)

13. 5-(2-Formylethyl)-4,6-dihydroxypicolinate: NADP+ Oxidoreductase
   5-(beta-Formylethyl)-4,6-dihydroxypicolinate + H2O + NADP+ <-> 5-(beta-Carboxyethyl)-4,6-dihydroxypicolinate + 2 H+ + NADPH  (cytosol)
   Genes: WP_000799940.1 or B577_RS47770 or WP_001289141.1

14. 5-(2-Formylethyl)-4,6-dihydroxypicolinate: NAD+ Oxidoreductase
   5-(beta-Formylethyl)-4,6-dihydroxypicolinate + H2O + NAD+ <-> 5-(beta-Carboxyethyl)-4,6-dihydroxypicolinate + 2 H+ + NADH  (cytosol)
   Genes: B577_RS47770 or WP_000799940.1 or WP_001289141.1

15. Catalase, EC 1.11.1.6
   2 3-hydroxyanthranilate + 4 O2 -> Cinnavalininate + 2 Hydrogen peroxide + 4 H+ + 2 superoxide  (cytosol)
   Genes: B577_RS34345 or WP_000019119.1 or WP_000488349.1 or B577_RS30030

16. Picolinic Acid Decarboxylase, EC 4.1.1.45
   cis,cis-2-amino-3-(3-oxoprop-1-enyl)but-2-enedioate + H+ -> 2-aminomuconate 6-semialdehyde(1-) + CO2  (cytosol)
   Genes: WP_001265689.1

Genes: WP_001005548.1, B577_RS34285, WP_000438778.1, WP_001248125.1, B577_RS42920, B577_RS37895, WP_000665977.1, B577_RS39905, 1218149.3.1675_2_5.peg, 1218149.3.1674_1.peg, B577_RS28755, B577_RS28750, B577_RS36815, WP_000052224.1, WP_000799940.1, B577_RS47770, WP_001289141.1, B577_RS34345, WP_000019119.1, WP_000488349.1, B577_RS30030, 1218149.3.1676_9_6.peg, WP_001265689.1, 1218149.3.1677_11.peg, 1218149.3.1678_10.peg, B577_RS28765, B577_RS28770, B577_RS36795

Subsystem: Tryptophan metabolism